Cardiolipin Biosynthesis CL(8:0/20:0/i-20:0/25:0) (PW247668)

Organism: Homo sapiens
Category: Metabolic

Summary
Cardiolipin (CL) is an important component of the inner mitochondrial membrane where it constitutes about 20% of the total lipid composition. It is essential for the optimal function of numerous enzymes that are involved in mitochondrial energy metabolism (Wikipedia). Cardiolipin biosynthesis occurs mainly in the mitochondria, but there also exists an alternative synthesis route for CDP-diacylglycerol that takes place in the endoplasmic reticulum. This second route may supplement this pathway. All membrane-localized enzymes are coloured dark green in the image. First, dihydroxyacetone phosphate (or glycerone phosphate) from glycolysis is used by the cytosolic enzyme glycerol-3-phosphate dehydrogenase [NAD(+)] to synthesize sn-glycerol 3-phosphate. Second, the mitochondrial outer membrane enzyme glycerol-3-phosphate acyltransferase esterifies an acyl-group to the sn-1 position of sn-glycerol 3-phosphate to form 1-acyl-sn-glycerol 3-phosphate (lysophosphatidic acid or LPA). Third, the enzyme 1-acyl-sn-glycerol-3-phosphate acyltransferase converts LPA into phosphatidic acid (PA or 1,2-diacyl-sn-glycerol 3-phosphate) by esterifying an acyl-group to the sn-2 position of the glycerol backbone. PA is then transferred to the inner mitochondrial membrane to continue cardiolipin synthesis. Fourth, magnesium-dependent phosphatidate cytidylyltransferase catalyzes the conversion of PA into CDP-diacylglycerol. Fifth, CDP-diacylglycerol--glycerol-3-phosphate 3-phosphatidyltransferase synthesizes phosphatidylglycerophosphate (PGP). Sixth, phosphatidylglycerophosphatase and protein-tyrosine phosphatase dephosphorylates PGP to form phosphatidylglycerol (PG). Last, cardiolipin synthase catalyzes the synthesis of cardiolipin by transferring a phosphatidyl group from a second CDP-diacylglycerol to PG. It requires a divalent metal cation cofactor.

Reactions among these elements
1. Dihydroxyacetone phosphate + NADH => Glycerol 3-phosphate + NAD; enzyme: Glycerol-3-phosphate dehydrogenase [NAD(+)], cytoplasmic (GPD1)
2. Octanoyl-CoA + Glycerol 3-phosphate => Coenzyme A + LysoPA(8:0/0:0); enzyme: Glycerol-3-phosphate acyltransferase (GPAM)

Proteins
Glycerol-3-phosphate dehydrogenase [NAD(+)], cytoplasmic (GPD1, P21695); 1-Acyl-sn-glycerol-3-phosphate acyltransferase epsilon (AGPAT5, Q9NUQ2); Phosphatidate cytidylyltransferase 2 (CDS2, O95674); CDP-diacylglycerol--glycerol-3-phosphate 3-phosphatidyltransferase, mitochondrial (PGS1, Q32NB8); Phosphatidylglycerophosphatase and protein-tyrosine phosphatase 1 (PTPMT1, Q8WUK0); Cardiolipin synthase (CRLS1, Q9UJA2); Glycerol-3-phosphate acyltransferase

Genes in the diagram
GPAM

Metabolites
Coenzyme A; Cytidine monophosphate; Cytidine triphosphate; Dihydroxyacetone phosphate; Eicosanoyl-CoA; Glycerol 3-phosphate; Hydrogen Ion; LysoPA(8:0/0:0); NAD; NADH; Octanoyl-CoA; PA(8:0/20:0); PG(16:0/16:0); Phosphate; Pyrophosphate; Water

References
PMID 16678169, PMID 21173190, PMID 22409430, PMID 18238778, PMID 16460752